Exchange and demand reactions in Rickettsia prowazekii str. Breinl
Subsystem of 1290428.3 (emmamglass/PATHGENN), a genome-scale metabolic model of Rickettsia prowazekii str. Breinl. It holds 62 reactions.

Boundary reactions, extracellular, both ways: L-Alanine; L-Arginine; L-Asparagine; L-Aspartate; L-Cysteine; L-Glutamine; L-Glutamate; Glycine; L-Histidine; L-Isoleucine; L-Leucine; L-Lysine; L-Methionine; L-Phenylalanine; L-Proline; L-Serine; L-Threonine; L-Tryptophan; L-Tyrosine; L-Valine; D-Glucose; Co2+; Mn2+; Mg; Na+; Ca2+; Fe2+; K+; Cl-.

Boundary reactions, cytosol, both ways: octanoate; Cl-; L-Serine; Mn2+; L-Phenylalanine; Na+; Mg; D-Glucose; L-Glutamate; L-Alanine; L-Proline; L-Isoleucine; L-Histidine; Cys-Gly; L-Valine; L-Tryptophan; Pimelate; L-Methionine; K+; Ca2+; Co2+; H2CO3; L-Leucine; L-Asparagine; L-Glutamine; Manganese(IV) oxide; Fe2+; L-Threonine; L-Aspartate; L-Tyrosine; L-Arginine; L-Lysine; NH4OH.